Organism: Bos taurus
Category: Metabolic

Steps:
1. NADH + Dihydroxyacetone phosphate + Hydrogen Ion => NAD + Glycerol 3-phosphate; catalyst: Glycerol-3-phosphate dehydrogenase [NAD(+)], cytoplasmic (GPD1)
2. Docosanoyl-CoA + Glycerol 3-phosphate => Coenzyme A + LPA(22:0/0:0); catalyst: Dihydroxyacetone phosphate acyltransferase (GNPAT)
3. Transport: LPA(22:0/0:0) [Mitochondrial Outer Membrane] => LPA(22:0/0:0) [Endoplasmic Reticulum Membrane]
4. Anteisopentadecanoyl-CoA + LPA(22:0/0:0) => Coenzyme A + PA(22:0/a-15:0); catalyst: 1-acyl-sn-glycerol-3-phosphate acyltransferase alpha (AGPAT1)
5. Water + PA(22:0/a-15:0) => DG(22:0/a-15:0/0:0) + Phosphate; catalyst: Lipin 1 (LPIN1)
6. Anteisopentadecanoyl-CoA + DG(22:0/a-15:0/0:0) => Coenzyme A + TG(22:0/a-15:0/a-15:0); catalyst: Diacylglycerol O-acyltransferase 1 (DGAT1)

Linked pathways:
Glycolysis via Dihydroxyacetone phosphate

Proteins:
Glycerol-3-phosphate dehydrogenase [NAD(+)], cytoplasmic (GPD1, Q5EA88); Dihydroxyacetone phosphate acyltransferase (GNPAT, A4IF87); Lipin 1 (LPIN1, E1BPE8); Diacylglycerol O-acyltransferase 1 (DGAT1, Q8MK44); 1-acyl-sn-glycerol-3-phosphate acyltransferase alpha (AGPAT1, Q95JH2)

Metabolites:
Anteisopentadecanoyl-CoA; Coenzyme A; DG(22:0/a-15:0/0:0); Dihydroxyacetone phosphate; Docosanoyl-CoA; Glycerol 3-phosphate; Hydrogen Ion; LPA(22:0/0:0); NAD; NADH; PA(22:0/a-15:0); Phosphate; TG(22:0/a-15:0/a-15:0); Water

Summary:
A triglyceride (TG, triacylglycerol, TAG, or triacylglyceride) is an ester derived from glycerol and three fatty acids. Triglycerides are the main constituents of body fat in humans and other animals, as well as vegetable fat. They are also present in the blood to enable the bidirectional transference of adipose fat and blood glucose from the liver, and are a major component of human skin oils (Wikipedia). De novo biosynthesis of triglycerides is also known as the phosphatidic acid pathway, and it is mainly associated with the liver and adipose tissue. All membrane-localized enzymes are coloured dark green in the image. First, dihydroxyacetone phosphate (or glycerone phosphate) from glycolysis is used by the cytosolic enzyme glycerol-3-phosphate dehydrogenase [NAD(+)] to synthesize sn-glycerol 3-phosphate. Second, the mitochondrial outer membrane enzyme glycerol-3-phosphate acyltransferase esterifies an acyl-group to the sn-1 position of sn-glycerol 3-phosphate to form 1-acyl-sn-glycerol 3-phosphate (lysophosphatidic acid or LPA). The next three steps are localized to the endoplasmic reticulum membrane. The enzyme 1-acyl-sn-glycerol-3-phosphate acyltransferase converts LPA into phosphatidic acid (1,2-diacyl-sn-glycerol 3-phosphate) by esterifying an acyl-group to the sn-2 position of the glycerol backbone. Next, magnesium-dependent phosphatidate phosphatase catalyzes the conversion of phosphatidic acid into diacylglycerol. Last, the enzyme diacylglycerol O-acyltransferase synthesizes triacylglycerol from diacylglycerol and a fatty acyl-CoA.

Pathway: De Novo Triacylglycerol Biosynthesis TG(22:0/a-15:0/a-15:0) (SMP0109930, PW110973)